One subsystem of myb71 (jotech/gapseq), a genome-scale metabolic model of an organism or community that the file does not name: 10 reactions and 7 genes.

- D-Glucosamine1-phosphate <-> D-Glucosamine phosphate in the cytosol. D-Glucosamine 1-phosphate 1,6-phosphomutase (EC 5.4.2.10), encoded by MYb71_1_2219. KEGG R02060; MetaNetX MNXR102526.
- H2O + N-Acetyl-D-galactosamine 6-phosphate <-> Acetate + D-Galactosamine 6-phosphate in the cytosol. N-Acetyl-D-galactosamine 6-phosphate amidohydrolase (EC 3.5.1.25), encoded by MYb71_1_1950. KEGG R05168; MetaNetX MNXR109369.
- Acetyl-CoA + D-Glucosamine1-phosphate -> H+ + CoA + N-Acetyl-D-glucosamine1-phosphate in the cytosol. Acetyl-CoA:D-glucosamine-1-phosphate N-acetyltransferase (EC 2.3.1.157), encoded by MYb71_2_1175.
- UTP + N-Acetyl-D-glucosamine1-phosphate <-> PPi + UDP-N-acetylglucosamine in the cytosol. UTP:N-acetyl-alpha-D-glucosamine-1-phosphate uridylyltransferase (EC 2.7.7.23), encoded by MYb71_2_1175.
- Phosphoenolpyruvate + UDP-N-acetylglucosamine -> Phosphate + UDP-N-acetylglucosamine enolpyruvate in the cytosol. Phosphoenolpyruvate:UDP-N-acetyl-D-glucosamine 1-carboxyvinyl-transferase (EC 2.5.1.7), encoded by MYb71_1_265 or MYb71_2_1614. KEGG R00660; MetaNetX MNXR105032.
- H+ + NADH + UDP-N-acetylglucosamine enolpyruvate -> NAD + UDP-MurNAc in the cytosol. UDP-N-acetylmuramate:NADP+ oxidoreductase (EC 1.3.1.98), encoded by MYb71_1_1747. MetaNetX MNXR108012.
- H+ + NADPH + UDP-N-acetylglucosamine enolpyruvate -> NADP + UDP-MurNAc in the cytosol. UDP-N-acetylmuramate:NADP+ oxidoreductase (EC 1.3.1.98), encoded by MYb71_1_1747. MetaNetX MNXR105041.
- H2O + MurNAc 6-phosphate -> H+ + D-Lactate + N-Acetyl-D-glucosamine 6-phosphate in the cytosol. N-acetylmuramate 6-phosphate hydro-lyase (N-acetyl-D-glucosamine 6-phosphate forming) (EC 4.2.1.126), encoded by MYb71_2_1612. KEGG R08555; MetaNetX MNXR95273.
- H2O + N-Acetyl-D-glucosamine 6-phosphate -> Acetate + D-Glucosamine phosphate in the cytosol. N-Acetyl-D-glucosamine-6-phosphate amidohydrolase (EC 3.5.1.25), encoded by MYb71_1_1950. KEGG R02059; MetaNetX MNXR95528.
- H2O + 2-acetamido-3-O-[(1R)-1-carboxylatoethyl]-2-deoxy-6-O-phosphonato-beta-D-glucopyranose -> D-Lactate + N-Acetyl-D-glucosamine 6-phosphate in the cytosol. N-acetylmuramate 6-phosphate hydro-lyase (N-acetyl-D-glucosamine 6-phosphate forming) (EC 4.2.1.126), encoded by MYb71_2_1612.

Subsystem: peptidoglycan recycling I